One subsystem of all_models_refined (auz107/DS_Lab), a genome-scale metabolic model of Aspergillus niger: 8 reactions.

- Sulfite + 3 NADPH <-> 3 H2O + H2S + 3 NADP(+). Sulfite reductase, no gene assigned.
- ATP + Sulfate -> Adenylylsulfate + Pyrophosphate. ATP sulfurylase, no gene assigned.
- Adenylylsulfate + ATP -> ADP + 3'-Phosphoadenylylsulfate. Adenylylsulfate kinase, no gene assigned.
- 3'-Phosphoadenylylsulfate + Reduced thioredoxin -> Sulfite + Oxidized thioredoxin + Adenosine 3',5'-bisphosphate. PAPS reductase, no gene assigned.
- Sulfite <-> H2O + Oxygen + Sulfur. Sulfur dioxygenase, no gene assigned.
- Choline + 3'-Phosphoadenylylsulfate <-> Choline sulphate + Adenosine 3',5'-bisphosphate. choline sulfotransferase, no gene assigned.
- Choline sulphate + H2O <-> Choline + Sulfate. Choline sulphatase, no gene assigned.
- H2O + Adenosine 3',5'-bisphosphate -> AMP + Orthophosphate. 3' - 5' bisphosphate nucleotidase, no gene assigned.

Subsystem: Sulfur metabolism